# Cardiolipin Biosynthesis CL(15:0/20:0/i-21:0/22:0) (SMP0222191)

Organism: Homo sapiens
Category: Metabolite Pathway / Metabolic

## Description
Cardiolipin (CL) is an important component of the inner mitochondrial membrane where it constitutes about 20% of the total lipid composition. It is essential for the optimal function of numerous enzymes that are involved in mitochondrial energy metabolism (Wikipedia). Cardiolipin biosynthesis occurs mainly in the mitochondria, but there also exists an alternative synthesis route for CDP-diacylglycerol that takes place in the endoplasmic reticulum. This second route may supplement this pathway. All membrane-localized enzymes are coloured dark green in the image. First, dihydroxyacetone phosphate (or glycerone phosphate) from glycolysis is used by the cytosolic enzyme glycerol-3-phosphate dehydrogenase [NAD(+)] to synthesize sn-glycerol 3-phosphate. Second, the mitochondrial outer membrane enzyme glycerol-3-phosphate acyltransferase esterifies an acyl-group to the sn-1 position of sn-glycerol 3-phosphate to form 1-acyl-sn-glycerol 3-phosphate (lysophosphatidic acid or LPA). Third, the enzyme 1-acyl-sn-glycerol-3-phosphate acyltransferase converts LPA into phosphatidic acid (PA or 1,2-diacyl-sn-glycerol 3-phosphate) by esterifying an acyl-group to the sn-2 position of the glycerol backbone. PA is then transferred to the inner mitochondrial membrane to continue cardiolipin synthesis. Fourth, magnesium-dependent phosphatidate cytidylyltransferase catalyzes the conversion of PA into CDP-diacylglycerol. Fifth, CDP-diacylglycerol--glycerol-3-phosphate 3-phosphatidyltransferase synthesizes phosphatidylglycerophosphate (PGP). Sixth, phosphatidylglycerophosphatase and protein-tyrosine phosphatase dephosphorylates PGP to form phosphatidylglycerol (PG). Last, cardiolipin synthase catalyzes the synthesis of cardiolipin by transferring a phosphatidyl group from a second CDP-diacylglycerol to PG. It requires a divalent metal cation cofactor.

## Proteins
Glycerol-3-phosphate dehydrogenase [NAD(+)], cytoplasmic (GPD1, P21695); 1-Acyl-sn-glycerol-3-phosphate acyltransferase epsilon (AGPAT5, Q9NUQ2); Phosphatidate cytidylyltransferase 2 (CDS2, O95674); CDP-diacylglycerol--glycerol-3-phosphate 3-phosphatidyltransferase, mitochondrial (PGS1, Q32NB8); Phosphatidylglycerophosphatase and protein-tyrosine phosphatase 1 (PTPMT1, Q8WUK0); Cardiolipin synthase (CRLS1, Q9UJA2); Glycerol-3-phosphate acyltransferase

## Genes in the diagram
GPAM

## Metabolites
CDP-DG(15:0/15:0); Coenzyme A; Cytidine monophosphate; Cytidine triphosphate; Dihydroxyacetone phosphate; Glycerol 3-phosphate; Hydrogen Ion; LysoPA(15:0/0:0); NAD; NADH; Oleoyl-CoA; PA(15:0/15:0); PG(16:0/16:0); PGP(15:0/15:0); Phosphate; Pyrophosphate; Tetradecanoyl-CoA ; Water

## Reactions among these elements
1. Dihydroxyacetone phosphate + NADH => Glycerol 3-phosphate + NAD; catalyst: Glycerol-3-phosphate dehydrogenase [NAD(+)], cytoplasmic (GPD1)
2. CDP-DG(15:0/15:0) + Glycerol 3-phosphate => PGP(15:0/15:0) + Cytidine monophosphate; catalyst: CDP-diacylglycerol--glycerol-3-phosphate 3-phosphatidyltransferase, mitochondrial

## References
PMID 16678169, PMID 21173190, PMID 22409430, PMID 16460752, PMID 24549054, PMID 7772607, PMID 14702039, PMID 17974005